# Cardiolipin Biosynthesis CL(i-12:0/13:0/14:0/16:0) (SMP0227873)

Organism: Homo sapiens
Category: Metabolite Pathway / Metabolic

## Summary
Cardiolipin (CL) is an important component of the inner mitochondrial membrane where it constitutes about 20% of the total lipid composition. It is essential for the optimal function of numerous enzymes that are involved in mitochondrial energy metabolism (Wikipedia). Cardiolipin biosynthesis occurs mainly in the mitochondria, but there also exists an alternative synthesis route for CDP-diacylglycerol that takes place in the endoplasmic reticulum. This second route may supplement this pathway. All membrane-localized enzymes are coloured dark green in the image. First, dihydroxyacetone phosphate (or glycerone phosphate) from glycolysis is used by the cytosolic enzyme glycerol-3-phosphate dehydrogenase [NAD(+)] to synthesize sn-glycerol 3-phosphate. Second, the mitochondrial outer membrane enzyme glycerol-3-phosphate acyltransferase esterifies an acyl-group to the sn-1 position of sn-glycerol 3-phosphate to form 1-acyl-sn-glycerol 3-phosphate (lysophosphatidic acid or LPA). Third, the enzyme 1-acyl-sn-glycerol-3-phosphate acyltransferase converts LPA into phosphatidic acid (PA or 1,2-diacyl-sn-glycerol 3-phosphate) by esterifying an acyl-group to the sn-2 position of the glycerol backbone. PA is then transferred to the inner mitochondrial membrane to continue cardiolipin synthesis. Fourth, magnesium-dependent phosphatidate cytidylyltransferase catalyzes the conversion of PA into CDP-diacylglycerol. Fifth, CDP-diacylglycerol--glycerol-3-phosphate 3-phosphatidyltransferase synthesizes phosphatidylglycerophosphate (PGP). Sixth, phosphatidylglycerophosphatase and protein-tyrosine phosphatase dephosphorylates PGP to form phosphatidylglycerol (PG). Last, cardiolipin synthase catalyzes the synthesis of cardiolipin by transferring a phosphatidyl group from a second CDP-diacylglycerol to PG. It requires a divalent metal cation cofactor.

## Proteins
Glycerol-3-phosphate dehydrogenase [NAD(+)], cytoplasmic (GPD1, P21695); 1-Acyl-sn-glycerol-3-phosphate acyltransferase epsilon (AGPAT5, Q9NUQ2); Phosphatidate cytidylyltransferase 2 (CDS2, O95674); CDP-diacylglycerol--glycerol-3-phosphate 3-phosphatidyltransferase, mitochondrial (PGS1, Q32NB8); Phosphatidylglycerophosphatase and protein-tyrosine phosphatase 1 (PTPMT1, Q8WUK0); Cardiolipin synthase (CRLS1, Q9UJA2); Glycerol-3-phosphate acyltransferase

## Genes in the diagram
GPAM

## Metabolites
CDP-DG(14:0/16:0); Coenzyme A; Cytidine monophosphate; Cytidine triphosphate; Dihydroxyacetone phosphate; Glycerol 3-phosphate; Hydrogen Ion; Isododecanoyl-CoA; LysoPA(i-12:0/0:0); NAD; NADH; PG(16:0/16:0); Phosphate; Pyrophosphate; Tridecanoyl-CoA; Water

## Reactions among these elements
1. Dihydroxyacetone phosphate + NADH => Glycerol 3-phosphate + NAD; catalyst: Glycerol-3-phosphate dehydrogenase [NAD(+)], cytoplasmic (GPD1)
2. Isododecanoyl-CoA + Glycerol 3-phosphate => Coenzyme A + LysoPA(i-12:0/0:0); catalyst: Glycerol-3-phosphate acyltransferase (GPAM)

## References
PMID 16678169, PMID 21173190, PMID 22409430, PMID 16460752, PMID 24549054, PMID 7772607, PMID 14702039, PMID 17974005